Valine, leucine and isoleucine degradation in Rickettsia prowazekii str. Madrid E
Subsystem of 272947.5 (emmamglass/PATHGENN), a genome-scale metabolic model of Rickettsia prowazekii str. Madrid E. It holds 14 reactions and 5 genes.
The model file names no subsystems; reactions are grouped by the subsystem or pathway that their identifiers have in BiGG, VMH, KEGG or MetaCyc, so a group may be only a fragment of its pathway.
Gene identifiers with a prefix, such as rpr:RP619, appear to be sequence matches in KEGG and can belong to other species.

reaction | equation | compartment | EC | gene rule | PMID
rxn20619_c: Propionyl-Coa Carboxylase | Propionyl-CoA + ATP + H2CO3 => D-methylmalonyl-CoA + ADP + Phosphate + H+ | cytosol | 6.4.1.3 | rpr:RP619 or rpr:RP618 | -
rxn38055_c: Valine Transaminase | L-Valine + 2-Oxoglutarate <=> L-Glutamate + 3-Methyl-2-oxobutanoate | cytosol | 2.6.1.42, 2.6.1.6 | rpl:H375_1810 | -
rxn38053_c: Isoleucine Transaminase | L-Isoleucine + 2-Oxoglutarate <=> L-Glutamate + 3MOP | cytosol | 2.6.1.42 | rpl:H375_1810 | -
rxn38054_c: BRANCHED-CHAINAMINOTRANSFERLEU-RXN | L-Leucine + 2-Oxoglutarate <=> L-Glutamate + 4MOP | cytosol | 2.6.1.42, 2.6.1.6, 2.6.1.67 | rpl:H375_1810 | -
rxn35554_c: 3-methyl-2-oxobutanoate dehydrogenase, 4-Methyl-2-oxopentanoate transforming | 4MOP + TPP + H+ <=> 3-Methyl-1-hydroxybutyl-TPP + CO2 | cytosol | 1.2.4.4 | sta:STHERM_c19760 | -
rxn35553_c: 3-methyl-2-oxobutanoate dehydrogenase, 3-Methyl-2-oxopentanoate transforming | 3MOP + TPP + H+ <=> 2-Methyl-1-hydroxybutyl-TPP + CO2 | cytosol | 1.2.4.4 | sta:STHERM_c19760 | -
rxn35549_c: 3-methyl-2-oxobutanoate dehydrogenase | TPP + H+ + 3-Methyl-2-oxobutanoate <=> CO2 + 2-Methyl-1-hydroxypropyl-TPP | cytosol | 1.2.4.4 | sta:STHERM_c19760 | -
rxn35551_c: 3-methyl-2-oxobutanoate dehydrogenase, 2-Methyl-1-hydroxypropyl-ThPP transforming | 2-Methyl-1-hydroxypropyl-TPP + Lipoamide <=> TPP + S-(2-Methylpropionyl)-dihydrolipoamide | cytosol | 1.2.4.4 | sta:STHERM_c19760 | -
rxn35545_c: (2S,3S)-3-hydroxy-2-methylbutanoyl-CoA:NAD+ oxidoreductase | 2-methyl-3-hydroxy-butyryl-CoA + NAD <=> 2-Methylacetoacetyl-CoA + NADH + H+ | cytosol | 1.1.1.178, 1.1.1.35 | rpr:RP560 | -
rxn02949_c: (S)-3-Hydroxyisobutyryl-CoA hydro-lyase | Methacrylyl-CoA + H2O <=> (S)-3-Hydroxyisobutyryl-CoA | cytosol | 4.2.1.17 | rpr:RP560 | -
rxn35544_c: 3-Hydroxy-2-methylpropanoate:NAD+ oxidoreductase | (2R)-3-hydroxy-2-methylpropanoate + NAD <=> (2S)-2-methyl-3-oxopropanoate + NADH + H+ | cytosol | 1.1.1.31, 1.1.1.35 | rpr:RP560 | -
rxn37861_c: Unsaturated Acyl-Coa Hydratase | 2-methyl-3-hydroxy-butyryl-CoA <=> Tiglyl-CoA + H2O | cytosol | 4.2.1.17 | rpr:RP560 | -
rxn02866_c: 3-Methylbutanoyl-CoA:(acceptor) 2,3-oxidoreductase | FAD + Isovaleryl-CoA <=> Dimethylacryloyl-CoA + FADH2 | cytosol | 1.3.8.4, 1.3.99.10, 1.3.99.3 | - | -
rxn35541_c: Enoyl-Coa Hydratase, 3-Hydroxyisovaleryl-Coa Forming | Dimethylacryloyl-CoA + H2O <=> 3-Hydroxyisovaleryl-CoA | cytosol | 4.2.1.17 | rpr:RP560 | -